One subsystem of SRR9222180.asm1 (Gibbons-Lab/2021_microbiome_course_data), a genome-scale metabolic model of an organism or community that the file does not name: 107 reactions and 85 genes.
The model file names no subsystems; reactions are grouped by the subsystem or pathway that their identifiers have in BiGG, VMH, KEGG or MetaCyc, so a group may be only a fragment of its pathway.

- 4-amino-4-deoxychorismate => 4-Aminobenzoate + H+ + Pyruvate in the cytosol. 4-aminobenzoate synthase (EC 4.1.3.38), encoded by k141_816_4.
- 4-Aminobenzoate + 6-hydroxymethyl-dihydropterin pyrophosphate => Dihydropteroate + Diphosphate in the cytosol. Dihydropteroate synthase (EC 2.5.1.15), encoded by k141_194_7.
- ATP + Dihydropteroate + L-Glutamate => ADP + 7,8-Dihydrofolate + H+ + Phosphate in the cytosol. Dihydrofolate synthase (EC 6.3.2.12, 6.3.2.17), encoded by k141_977_19.
- 7,8-Dihydrofolate + H+ + NADPH <=> NADP+ + 5,6,7,8-Tetrahydrofolate in the cytosol. Dihydrofolate reductase (EC 1.5.1.3), encoded by k141_194_7 or k141_498_8 or k141_498_9.
- Glyceraldehyde 3-phosphate + H+ + Pyruvate => CO2 + 1-deoxy-D-xylulose 5-phosphate in the cytosol. 1-deoxy-D-xylulose 5-phosphate synthase (EC 2.2.1.7), encoded by k141_27_4.
- 1-deoxy-D-xylulose 5-phosphate + H+ + NADPH => 2-C-methyl-D-erythritol 4-phosphate + NADP+ in the cytosol. 1-deoxy-D-xylulose reductoisomerase (EC 1.1.1.267), encoded by k141_929_54.
- 2-C-methyl-D-erythritol 4-phosphate + CTP + H+ => 4-(cytidine 5'-diphospho)-2-C-methyl-D-erythritol + Diphosphate in the cytosol. 2-C-methyl-D-erythritol 4-phosphate cytidylyltransferase (EC 2.7.7.60), encoded by k141_864_4.
- 4-(cytidine 5'-diphospho)-2-C-methyl-D-erythritol + ATP => 2-phospho-4-(cytidine 5'-diphospho)-2-C-methyl-D-erythritol + ADP + H+ in the cytosol. 4-(cytidine 5'-diphospho)-2-C-methyl-D-erythritol kinase (EC 2.7.1.148), encoded by k141_1_87.
- 2-phospho-4-(cytidine 5'-diphospho)-2-C-methyl-D-erythritol => 2-C-methyl-D-erythritol 2,4-cyclodiphosphate + CMP in the cytosol. 2-C-methyl-D-erythritol 2,4-cyclodiphosphate synthase (EC 4.6.1.12), encoded by k141_864_5.
- 2-C-methyl-D-erythritol 2,4-cyclodiphosphate + NADH => 1-hydroxy-2-methyl-2-(E)-butenyl 4-diphosphate + H2O + NAD+ in the cytosol. 2C-methyl-D-erythritol 2,4 cyclodiphosphate dehydratase, encoded by k141_251_14.
- 1-hydroxy-2-methyl-2-(E)-butenyl 4-diphosphate + H+ + NADH => Dimethylallyl diphosphate + H2O + NAD+ in the cytosol. 1-hydroxy-2-methyl-2-(E)-butenyl 4-diphosphate reductase (dmpp) (EC 1.17.1.2), encoded by k141_400_35 or k141_872_7.
- Dimethylallyl diphosphate + Isopentenyl diphosphate => Geranyl diphosphate + Diphosphate in the cytosol. Dimethylallyltranstransferase (EC 2.5.1.1), encoded by k141_27_3 or k141_556_21.
- Geranyl diphosphate + Isopentenyl diphosphate => Farnesyl diphosphate + Diphosphate in the cytosol. Geranyltranstransferase (EC 2.5.1.10), encoded by k141_27_3 or k141_556_21 or k141_929_56.
- Farnesyl diphosphate + 5 Isopentenyl diphosphate => All-trans-Octaprenyl diphosphate + 5 Diphosphate in the cytosol. Octaprenyl pyrophosphate synthase (EC 2.5.1.90), encoded by k141_556_21.
- 1,4-Dihydroxy-2-naphthoate + H+ + All-trans-Octaprenyl diphosphate => 2-Demethylmenaquinol 8 + CO2 + Diphosphate in the cytosol. 1,4-dihydroxy-2-naphthoate octaprenyltransferase (EC 2.5.1.74), no gene assigned.
- 2-Demethylmenaquinol 8 + S-Adenosyl-L-methionine => S-Adenosyl-L-homocysteine + H+ + Menaquinol 8 in the cytosol. S-adenosylmethione:2-demthylmenaquinole methyltransferase (menaquinone 8) (EC 2.1.1.163), encoded by k141_293_44.
- Farnesyl diphosphate + 8 Isopentenyl diphosphate + H+ => 8 Diphosphate + Undecaprenyl diphosphate in the cytosol. Undecaprenyl diphosphate synthase (EC 2.5.1.31), encoded by k141_929_56 or (k141_556_21 and k141_929_56).
- 1-hydroxy-2-methyl-2-(E)-butenyl 4-diphosphate + H+ + NADH => H2O + Isopentenyl diphosphate + NAD+ in the cytosol. 1-hydroxy-2-methyl-2-(E)-butenyl 4-diphosphate reductase (ipdp) (EC 1.17.1.2), encoded by k141_400_35 or k141_872_7.
- ATP + L-Cysteine + 1-deoxy-D-xylulose 5-phosphate + L-Tyrosine => 4-Hydroxy-benzyl alcohol + 4-Methyl-5-(2-phosphoethyl)-thiazole + L-Alanine + AMP + CO2 + H2O + H+ + Diphosphate in the cytosol. Thiazole phosphate synthesis, encoded by k141_556_64 or k141_585_30 or k141_642_18 or (k141_556_64 and k141_642_18).
- 2-Methyl-4-amino-5-hydroxymethylpyrimidine diphosphate + 4-Methyl-5-(2-phosphoethyl)-thiazole + H+ => Diphosphate + Thiamin monophosphate in the cytosol. Thiamine-phosphate diphosphorylase (EC 2.5.1.3), encoded by k141_479_26 or k141_733_51.
- ATP + Thiamin monophosphate => ADP + Thiamine diphosphate in the cytosol. Thiamine-phosphate kinase (EC 2.7.4.16), encoded by k141_585_30.
- H2O + Thiamine diphosphate => H+ + Phosphate + Thiamin monophosphate in the cytosol. Thiamin pyrophosphatase (EC 3.6.1.-, 3.6.1.15), encoded by k141_929_23.
- L-Alanine + Pyridoxal 5'-phosphate => Pyridoxamine 5'-phosphate + Pyruvate in the cytosol. Alanine transaminase, encoded by k141_585_24.
- H2O + Pyridoxamine 5'-phosphate => Phosphate + Pyridoxamine in the cytosol. Hypothetical enyme (EC 3.1.3.74), no gene assigned.
- ATP + Pyridoxamine => ADP + H+ + Pyridoxamine 5'-phosphate in the cytosol. Pyridoxamine kinase (EC 2.7.1.35), encoded by k141_286_44.
- 2-Demethylmenaquinone 8 + S-Adenosyl-L-methionine => S-Adenosyl-L-homocysteine + H+ + Menaquinone 8 in the cytosol. S-adenosylmethione:2-demethylmenaquinone methyltransferase, encoded by k141_293_44.
- L-Aspartate + Menaquinone 8 => H+ + Iminoaspartate + Menaquinol 8 in the cytosol. L-aspartate oxidase, encoded by k141_286_9 or k141_403_3.
- Dihydroxyacetone phosphate + Iminoaspartate => 2 H2O + Phosphate + Quinolinate in the cytosol. Quinolinate synthase (EC 2.5.1.72), no gene assigned.
- 2 H+ + 5-Phospho-alpha-D-ribose 1-diphosphate + Quinolinate => CO2 + Nicotinate D-ribonucleotide + Diphosphate in the cytosol. Nicotinate-nucleotide diphosphorylase (carboxylating) (EC 2.4.2.19), no gene assigned.
- L-Aspartate + H+ => Beta-Alanine + CO2 in the cytosol. Aspartate 1-decarboxylase (EC 4.1.1.11, 4.1.1.15), encoded by k141_338_16.
- Beta-Alanine + ATP + (R)-Pantoate => AMP + H+ + (R)-Pantothenate + Diphosphate in the cytosol. Pantothenate synthase (EC 6.3.2.1), encoded by k141_642_29.
- ATP + (R)-Pantothenate => D-4'-Phosphopantothenate + ADP + H+ in the cytosol. Pantothenate kinase (EC 2.7.1.33), encoded by k141_293_1.
- D-4'-Phosphopantothenate + CTP + L-Cysteine => N-((R)-4-Phosphopantothenoyl)-L-cysteine + CMP + H+ + Diphosphate in the cytosol. Phosphopantothenate-cysteine ligase (EC 6.3.2.5), encoded by k141_23_3.
- N-((R)-4-Phosphopantothenoyl)-L-cysteine + H+ => CO2 + Pantetheine 4'-phosphate in the cytosol. Phosphopantothenoylcysteine decarboxylase (EC 4.1.1.36), encoded by k141_23_3.
- ATP + H+ + Pantetheine 4'-phosphate => Dephospho-CoA + Diphosphate in the cytosol. Pantetheine-phosphate adenylyltransferase (EC 2.7.7.3), encoded by k141_1_41.
- ATP + Dephospho-CoA => ADP + CoA + H+ in the cytosol. Dephospho-CoA kinase (EC 2.7.1.24), encoded by k141_556_10.
- L-Aspartate + Ubiquinone-8 => H+ + Iminoaspartate + Ubiquinol-8 in the cytosol. L-aspartate oxidase, encoded by k141_286_9 or k141_403_3 or k141_962_13.
- L-Aspartate + Fumarate => H+ + Iminoaspartate + Succinate in the cytosol. L-aspartate oxidase (EC 1.5.99), encoded by k141_286_9 or k141_403_3 or k141_864_146 or k141_962_13.
- L-Aspartate + O2 => Hydrogen peroxide + H+ + Iminoaspartate in the cytosol. L-aspartate oxidase (EC 1.4.3.16), encoded by k141_238_51 or k141_286_9 or k141_403_3 or k141_962_13.
- D-Ribulose 5-phosphate => 3,4-dihydroxy-2-butanone 4-phosphate + Formate in the cytosol. 3,4-Dihydroxy-2-butanone-4-phosphate synthase (EC 4.1.99.12), encoded by k141_516_1.
- 4-(1-D-Ribitylamino)-5-aminouracil + 3,4-dihydroxy-2-butanone 4-phosphate => 6,7-Dimethyl-8-(1-D-ribityl)lumazine + 2 H2O + Phosphate in the cytosol. Riboflavin synthase (EC 2.5.1.78, 2.5.1.9), encoded by k141_585_27 or k141_585_28 or (k141_585_27 and k141_585_28).
- 2 6,7-Dimethyl-8-(1-D-ribityl)lumazine => 4-(1-D-Ribitylamino)-5-aminouracil + Riboflavin C17H20N4O6 in the cytosol. Riboflavin synthase (EC 2.5.1.9), encoded by k141_585_27 or (k141_585_27 and k141_585_28).
- ATP + Riboflavin C17H20N4O6 => ADP + FMN C17H19N4O9P + H+ in the cytosol. Riboflavin kinase (EC 2.7.1.26), encoded by k141_23_6.
- ATP + FMN C17H19N4O9P + H+ => FAD + Diphosphate in the cytosol. FMN adenylyltransferase (EC 2.7.7.2), encoded by k141_23_6.
- FMN C17H19N4O9P + H+ + NADH => Reduced FMN + NAD+ in the cytosol. FMN reductase (EC 1.5.1.-, 1.5.1.36, 1.5.1.39, 1.5.1.41, 1.5.1.42), encoded by k141_384_34.
- FMN C17H19N4O9P + H+ + NADPH => Reduced FMN + NADP+ in the cytosol. FMN reductase (EC 1.5.1.-, 1.5.1.38, 1.5.1.39), encoded by k141_25_16.
- 2,3-dihydroxybenzoylserine + H2O => 2,3-Dihydroxybenzoate + L-Serine in the cytosol. 2,3-dihydroxybenzoylserine hydrolase, no gene assigned.
- D-Erythrose 4-phosphate + H2O + NAD+ <=> 4-Phospho-D-erythronate + 2 H+ + NADH in the cytosol. Erythrose 4-phosphate dehydrogenase (EC 1.2.1.72), encoded by k141_642_55.
- 4-Phospho-D-erythronate + NAD+ <=> H+ + NADH + 2-Oxo-3-hydroxy-4-phosphobutanoate in the cytosol. Erythronate 4-phosphate (4per) dehydrogenase (EC 1.1.1.290), encoded by k141_403_6.
- L-Glutamate + 2-Oxo-3-hydroxy-4-phosphobutanoate <=> 2-Oxoglutarate + O-Phospho-4-hydroxy-L-threonine in the cytosol. O-Phospho-4-hydroxy-L-threonine:2-oxoglutarate aminotransferase (EC 2.6.1.52), encoded by k141_400_29.
- H2O + O-Phospho-4-hydroxy-L-threonine => 4-Hydroxy-L-threonine + Phosphate in the cytosol. 4-Hydroxy-L-threonine synthase (EC 4.2.3.1), encoded by k141_552_12.
- 4-Hydroxy-L-threonine + ATP => ADP + H+ + O-Phospho-4-hydroxy-L-threonine in the cytosol. 4-Hydroxy-L-threonine kinase (EC 2.7.1), no gene assigned.
- ATP + GDP => AMP + H+ + Guanosine 3',5'-bis(diphosphate) in the cytosol. GDP diphosphokinase (EC 2.7.6.5), encoded by k141_400_54 or k141_556_83.
- H2O + Guanosine 3',5'-bis(diphosphate) => GDP + Diphosphate in the cytosol. Guanosine-3',5'-bis(diphosphate) 3'-diphosphatase (EC 3.1.7.2), encoded by k141_400_54.
- Oxidized glutathione + H+ + NADPH <=> 2 Reduced glutathione + NADP+ in the cytosol. Glutathione oxidoreductase (EC 1.8.1.7), no gene assigned.
- Reduced glutathione + H2O => Cys Gly + L-Glutamate in the periplasm. Glutathione hydralase (periplasmic) (EC 3.4.19.13), encoded by k141_288_60.
- GTP + H2O => 2-Amino-4-hydroxy-6-(erythro-1,2,3-trihydroxypropyl)dihydropteridine triphosphate + Formate + H+ in the cytosol. GTP cyclohydrolase I (EC 3.5.4.16), encoded by k141_797_4.
- 2-Amino-4-hydroxy-6-(erythro-1,2,3-trihydroxypropyl)dihydropteridine triphosphate + H2O => Dihydroneopterin monophosphate + H+ + Diphosphate in the cytosol. Dihydroneopterin triphosphate pyrophosphatase (EC 3.6.1.67), encoded by k141_556_26 or k141_556_7 or k141_797_9 or k141_800_7 or k141_818_8.
- Dihydroneopterin monophosphate + H2O => Dihydroneopterin + Phosphate in the cytosol. Dihydroneopterin monophosphate dephosphorylase (EC 3.6.1.-), encoded by k141_556_26 or k141_797_9 or k141_818_8.
- Dihydroneopterin <=> 6-hydroxymethyl dihydropterin + Glycolaldehyde in the cytosol. Dihydroneopterin aldolase reversible (EC 4.1.2.25), no gene assigned.
- 6-hydroxymethyl dihydropterin + ATP => 6-hydroxymethyl-dihydropterin pyrophosphate + AMP + H+ in the cytosol. 6-hydroxymethyl-dihydropterin pyrophosphokinase (EC 2.7.6.3), encoded by k141_194_7 or k141_642_31.
- GTP + 3 H2O => 2,5-Diamino-6-(ribosylamino)-4-(3H)-pyrimidinone 5'-phosphate + Formate + 2 H+ + Diphosphate in the cytosol. GTP cyclohydrolase II (25drapp) (EC 3.5.4.25), encoded by k141_516_1.
- 2,5-Diamino-6-(ribosylamino)-4-(3H)-pyrimidinone 5'-phosphate + H2O + H+ => 5-Amino-6-(5'-phosphoribosylamino)uracil + Ammonium in the cytosol. Diaminohydroxyphosphoribosylaminopryrimidine deaminase (25drapp) (EC 3.5.4.26), encoded by k141_585_26.
- 5-Amino-6-(5'-phosphoribosylamino)uracil + H+ + NADPH => 5-Amino-6-(5'-phosphoribitylamino)uracil + NADP+ in the cytosol. 5-amino-6-(5-phosphoribosylamino)uracil reductase (EC 1.1.1.193), encoded by k141_585_26.
- 5-Amino-6-(5'-phosphoribitylamino)uracil + H2O => 4-(1-D-Ribitylamino)-5-aminouracil + Phosphate in the cytosol. Pyrimidine phosphatase (EC 3.1.3.-, 3.1.3.104), encoded by k141_585_27 and k141_585_28.
- ATP + GTP => AMP + Guanosine 3'-diphosphate 5'-triphosphate + H+ in the cytosol. GTP diphosphokinase (EC 2.7.6.5), encoded by k141_400_54 or k141_556_83.
- Guanosine 3'-diphosphate 5'-triphosphate + H2O => GTP + Diphosphate in the cytosol. Guanosine 3'-diphosphate 5'-triphosphate 3'-diphosphatase (EC 3.1.7.2), encoded by k141_400_54.
- Guanosine 3'-diphosphate 5'-triphosphate + H2O => H+ + Phosphate + Guanosine 3',5'-bis(diphosphate) in the cytosol. Guanosine-5'-triphosphate,3'-diphosphate diphosphatase (EC 3.6.1.11, 3.6.1.40), encoded by k141_1_38.
- 4-Methyl-5-(2-hydroxyethyl)-thiazole + ATP => 4-Methyl-5-(2-phosphoethyl)-thiazole + ADP + H+ in the cytosol. Hydroxyethylthiazole kinase (EC 2.7.1.50), encoded by k141_479_25.
- 4-Amino-5-hydroxymethyl-2-methylpyrimidine + ATP => 4-Amino-2-methyl-5-phosphomethylpyrimidine + ADP + H+ in the cytosol. Hydroxymethylpyrimidine kinase (ATP) (EC 2.7.1.49), encoded by k141_286_44 or k141_733_51.
- 4-Amino-2-methyl-5-phosphomethylpyrimidine + ATP => 2-Methyl-4-amino-5-hydroxymethylpyrimidine diphosphate + ADP in the cytosol. Phosphomethylpyrimidine kinase (EC 2.7.4.7), encoded by k141_733_51.
- Chorismate <=> Isochorismate in the cytosol. Isochorismate synthase (EC 5.4.4.2), no gene assigned.
- ATP + L-Threonine => ADP + H+ + L-Threonine O-3-phosphate in the cytosol. L threonine kinase (EC 2.7.1.177), encoded by k141_864_13.
- 3-Methyl-2-oxobutanoate + H2O + 5,10-Methylenetetrahydrofolate => 2-Dehydropantoate + 5,6,7,8-Tetrahydrofolate in the cytosol. 3-methyl-2-oxobutanoate hydroxymethyltransferase (EC 2.1.2.11), encoded by k141_642_30.
- 2-Dehydropantoate + H+ + NADPH => NADP+ + (R)-Pantoate in the cytosol. 2-dehydropantoate 2-reductase (EC 1.1.1.169), encoded by k141_864_117 or k141_929_26.
- H2O + NAD+ => AMP + 2 H+ + NMN in the cytosol. NAD diphosphatase (EC 3.6.1.22, 3.6.1.9), encoded by k141_522_5 or k141_556_7.
- ATP + H+ + NMN => NAD+ + Diphosphate in the cytosol. Nicotinamide-nucleotide adenylyltransferase (EC 2.7.7.1, 2.7.7.18), encoded by k141_144_19.
- H2O + NMN => Ammonium + Nicotinate D-ribonucleotide in the cytosol. Nicotinamide-nucleotide amidase (EC 3.5.1.42), encoded by k141_585_32.
- ATP + NAD+ => ADP + H+ + NADP+ in the cytosol. NAD kinase (EC 2.7.1.23), encoded by k141_479_13.
- H2O + NAD+ => ADPribose + H+ + Nicotinamide in the cytosol. NAD nucleosidase (EC 3.2.2.5, 3.2.2.6, 3.5.1.-), no gene assigned.
- H2O + Nicotinamide => Nicotinate + Ammonium in the cytosol. Nicotinamidase (EC 3.5.1.19), encoded by k141_403_87.
- ATP + H2O + Nicotinate + 5-Phospho-alpha-D-ribose 1-diphosphate => ADP + Nicotinate D-ribonucleotide + Phosphate + Diphosphate in the cytosol. Nicotinic acid mononucleotide pyrophosphorylase (EC 6.3.4.21), encoded by k141_384_32.
- ATP + Deamino-NAD+ + Ammonium => AMP + H+ + NAD+ + Diphosphate in the cytosol. NAD synthase (nh3) (EC 6.3.1.5, 6.3.5.1), encoded by k141_85_13.
- ATP + Pyridoxal => ADP + H+ + Pyridoxal 5'-phosphate in the cytosol. Pyridoxal kinase (EC 2.7.1.35), encoded by k141_286_44.
- D-Alanine + Pyridoxal 5'-phosphate => Pyridoxamine 5'-phosphate + Pyruvate in the cytosol. D-alanine transaminase, encoded by k141_585_24.
- Glyceraldehyde 3-phosphate + L-Glutamine + D-Ribulose 5-phosphate <=> L-Glutamate + 3 H2O + H+ + Phosphate + Pyridoxal 5'-phosphate in the cytosol. Pyridoxal 5-phosphate synthase (EC 4.3.3.6), no gene assigned.
- ATP + L-Glutamate + TRNA (Glu) => AMP + L-Glutamyl-tRNA(Glu) + Diphosphate in the cytosol. Glutamyl-tRNA synthetase (EC 6.1.1.17, 6.1.1.24), encoded by k141_400_3 or k141_536_20.
- L-Glutamyl-tRNA(Glu) + H+ + NADPH => L-Glutamate 1-semialdehyde + NADP+ + TRNA (Glu) in the cytosol. Glutamyl-tRNA reductase (EC 1.2.1.70), encoded by k141_37_10.
- L-Glutamate 1-semialdehyde <=> 5-Amino-4-oxopentanoate in the cytosol. Glutamate-1-semialdehyde aminotransferase (EC 5.4.3.8), encoded by k141_523_16.
- 2 5-Amino-4-oxopentanoate => 2 H2O + H+ + Porphobilinogen in the cytosol. Porphobilinogen synthase (EC 4.2.1.24), encoded by k141_194_14.
- H2O + 4 Porphobilinogen => Hydroxymethylbilane + 4 Ammonium in the cytosol. Hydroxymethylbilane synthase (EC 2.5.1.61, 4.3.1.8), encoded by k141_85_16.
- Hydroxymethylbilane => H2O + Uroporphyrinogen III in the cytosol. Uroporphyrinogen-III synthase (EC 4.2.1.75), no gene assigned.
- 4 H+ + Uroporphyrinogen III => 4 CO2 + Coproporphyrinogen III in the cytosol. Uroporphyrinogen decarboxylase (uroporphyrinogen III) (EC 4.1.1.37), encoded by k141_293_40.
- Coproporphyrinogen III + 2 H+ + O2 => 2 CO2 + 2 H2O + Protoporphyrinogen IX in the cytosol. Coproporphyrinogen oxidase (O2 required) (EC 1.3.3.3), encoded by k141_929_22 or (k141_536_12 and k141_929_22).
- 1.5 O2 + Protoporphyrinogen IX => 3 H2O + Protoporphyrin in the cytosol. Protoporphyrinogen oxidase (aerobic) (EC 1.3.3.4), encoded by k141_37_12.
- Fe2+ + Protoporphyrin => 2 H+ + Protoheme in the cytosol. Ferrochelatase (EC 4.99.1.1), encoded by k141_286_23.
- 2 S-Adenosyl-L-methionine + Coproporphyrinogen III => 2 CO2 + 2 5'-Deoxyadenosine + 2 L-Methionine + Protoporphyrinogen IX in the cytosol. Oxygen Independent coproporphyrinogen-III oxidase (EC 1.3.98.3, 1.3.99.22), encoded by k141_536_12 or k141_800_24 or k141_929_22.
- 5'-Deoxyadenosine + H2O => 5'-deoxyribose + Adenine in the cytosol. 5'-deoxyadenosine nuclosidase, encoded by k141_813_8.
- ATP + Pyridoxine => ADP + H+ + Pyridoxine 5'-phosphate in the cytosol. Pyridoxine kinase (EC 2.7.1.35), encoded by k141_286_44.
- NAD+ + Pyridoxine 5'-phosphate => H+ + NADH + Pyridoxal 5'-phosphate in the cytosol. Pyridoxine 5'-phosphate oxidase (anaerboic, no gene assigned.
- ATP + N Ribosylnicotinamide => ADP + H+ + NMN in the cytosol. Ribosylnicotinamide kinase (EC 2.7.1.22), no gene assigned.
- 2-Succinyl-6-hydroxy-2,4-cyclohexadiene-1-carboxylate => H2O + O-Succinylbenzoate in the cytosol. O-succinylbenzoate-CoA synthase (EC 4.2.1.113), no gene assigned.
- ATP + CoA + O-Succinylbenzoate => AMP + Diphosphate + O-Succinylbenzoyl-CoA in the cytosol. O-succinylbenzoate-CoA ligase (EC 6.2.1.26), encoded by k141_797_25.
- H+ + O-Succinylbenzoyl-CoA => 1,4-dihydroxy-2-napthoyl-CoA + H2O in the cytosol. 1,4-dihydroxy-2-napthoyl-CoA synthase, encoded by k141_797_26.
- 1,4-dihydroxy-2-napthoyl-CoA + H2O => CoA + 1,4-Dihydroxy-2-naphthoate + H+ in the cytosol. 1,4-dihydroxy-2-napthoyl-CoA thioesterase, no gene assigned.
- O-Succinylbenzoyl-CoA => CoA + 1,4-Dihydroxy-2-naphthoate in the cytosol. Naphthoate synthase (EC 4.1.3.36), encoded by k141_797_26.
- 5-amino-1-(5-phospho-D-ribosyl)imidazole + H2O + NAD+ => 4-Amino-2-methyl-5-phosphomethylpyrimidine + 2 Formate + 3 H+ + NADH in the cytosol. 4-amino-2-methyl-5-phosphomethylpyrimidine synthetase, no gene assigned.

Genes: k141_552_12, k141_813_8, k141_816_4, k141_585_24, k141_293_44, k141_585_26, k141_338_16, k141_286_9, k141_403_3, k141_962_13, k141_864_146, k141_238_51, k141_1_87, k141_929_22, k141_536_12, k141_800_24, k141_516_1, k141_194_7, k141_498_8, k141_498_9, k141_977_19, k141_797_26, k141_27_3, k141_556_21, k141_400_35, k141_872_7, k141_556_26, k141_797_9, k141_818_8, k141_556_7, k141_800_7, k141_556_10, k141_864_117, k141_929_26, k141_929_54, k141_27_4, k141_642_55, k141_286_23, k141_23_6, k141_384_34, k141_25_16, k141_523_16, k141_400_54, k141_556_83, k141_37_10, k141_400_3, k141_536_20, k141_929_56, k141_288_60, k141_797_4, k141_1_38, k141_479_25, k141_85_16, k141_286_44, k141_733_51, k141_642_31, k141_864_13, k141_251_14, k141_864_5, k141_864_4, k141_642_30, k141_522_5, k141_479_13, k141_85_13, k141_384_32, k141_144_19, k141_585_32, k141_403_87, k141_400_29, k141_642_29, k141_403_6, k141_585_27, k141_585_28, k141_293_1, k141_194_14, k141_23_3, k141_37_12, k141_1_41, k141_797_25, k141_929_23, k141_556_64, k141_585_30, k141_642_18, k141_479_26, k141_293_40

Subsystem: Cofactor and Prosthetic Group Biosynthesis